86332.0 (lanl/friendlyNets), a genome-scale metabolic model of Mogibacterium pumilum: subsystems with one or two reactions
The model file names no subsystems; reactions are grouped by the subsystem or pathway that their identifiers have in BiGG, VMH, KEGG or MetaCyc, so a group may be only a fragment of its pathway.

- NADP + (S)-3-Hydroxybutyryl-CoA <-> NADPH + Acetoacetyl-CoA + H+ in the cytosol. (S)-3-Hydroxybutanoyl-CoA:NADP+ oxidoreductase (EC 1.1.1.157), encoded by WP_094233297.1.
Subsystem: Benzoate degradation

- S-Ribosylhomocysteine -> Homocysteine + 4-5-dihydroxy-2-3-pentanedione in the cytosol. S-ribosylhomocysteine lyase (EC 4.4.1.21), encoded by WP_094234728.1.
Subsystem: S-adenosyl-L-methionine cycle I

- 2-Oxoglutarate + L-histidinol-phosphate <-> imidazole acetol-phosphate + L-Glutamate in the cytosol. 5-Amino-2-oxopentanoate:2-oxoglutarate aminotransferase (EC 2.6.1.9), encoded by WP_094233257.1 or WP_094233309.1.
Subsystem: Histidine metabolism

- H2O + PPi -> 2 Phosphate + H+ in the cytosol. diphosphate phosphohydrolase (EC 3.6.1.1), encoded by WP_207651567.1.
Subsystem: (aminomethyl)phosphonate degradation

- 2-methyl-3-hydroxy-butyryl-CoA + NAD <-> 2-Methylacetoacetyl-CoA + NADH + H+ in the cytosol. (2S,3S)-3-hydroxy-2-methylbutanoyl-CoA:NAD+ oxidoreductase (EC 1.1.1.178, 1.1.1.35), encoded by WP_094233297.1.
Subsystem: Valine, leucine and isoleucine degradation

- Sedoheptulose 1,7-bisphosphate <-> D-Erythrose4-phosphate + Glycerone-phosphate in the cytosol. Sedoheptulose 1,7-bisphosphate D-glyceraldehyde-3-phosphate-lyase (EC 4.1.2.-, 4.1.2.13), encoded by WP_094233997.1.
- D-fructose-6-phosphate + Glyceraldehyde3-phosphate <-> D-Xylulose5-phosphate + D-Erythrose4-phosphate in the cytosol. D-Fructose 6-phosphate:D-glyceraldehyde-3-phosphate glycolaldehyde transferase (EC 2.2.1.1), encoded by WP_094233865.1 or WP_094233864.1.
Subsystem: Carbon fixation in photosynthetic organisms

- L-Inositol + NAD <-> 2-Inosose + NADH + H+ in the cytosol. myo-Inositol:NAD+ 2-oxidoreductase (EC 1.1.1.18), encoded by WP_094233567.1.
Subsystem: Streptomycin biosynthesis

- Lipoate + ATP -> Lipoyl-AMP + PPi in the cytosol. ATP:lipoate adenylyltransferase (EC 2.7.7.63), encoded by WP_094233463.1.
- (R)-Lipoic acid + ATP -> PPi + Lipoyl-AMP in the cytosol. ATP:lipoate adenylyltransferase (EC 2.7.7.63), encoded by WP_094233463.1.
Subsystem: Lipoic acid metabolism

- DKHP <-> 3-Oxopropanoate + Glycerone-phosphate in the cytosol. 2-Deoxy-5-keto-D-gluconic acid 6-phosphate Dihydroxyacetone phosphate-lyase (EC 4.1.2.29), encoded by WP_094233945.1.
Subsystem: Inositol phosphate metabolism

- UDP-glucose <-> UDP-galactose in the cytosol. UDPglucose 4-epimerase (EC 5.1.3.2), encoded by WP_094233918.1.
- Galactose + ATP -> D-Galactose 1-phosphate + ADP + H+ in the cytosol. ATP:D-galactose 1-phosphotransferase (EC 2.7.1.6), encoded by WP_094233928.1.
Subsystem: Galactose metabolism

- tRNA(Pro) + ATP + L-Proline -> L-Prolyl-tRNA(Pro) + PPi + AMP + 2 H+ in the cytosol. L-Proline:tRNA(Pro) ligase (AMP-forming) (EC 6.1.1.15), encoded by WP_094233822.1.
Subsystem: Aminoacyl-tRNA biosynthesis

- Farnesyldiphosphate + Isopentenyldiphosphate -> trans,trans,cis-Geranylgeranyl diphosphate + PPi + H+ in the cytosol. Farnesyl diphosphate:Isopentenyl diphosphate farnesyl cistransferase (EC 2.5.1.-), encoded by WP_094234355.1.
Subsystem: rubber biosynthesis

- D-fructose-1-phosphate <-> D-Glyceraldehyde + Glycerone-phosphate in the cytosol. D-Fructose 1-phosphate D-glyceraldehyde-3-phosphate-lyase (EC 4.1.2.13), encoded by WP_094233997.1.
- D-mannose-6-phosphate <-> D-Mannose1-phosphate in the cytosol. D-Mannose 6-phosphate 1,6-phosphomutase (EC 5.4.2.8), encoded by WP_094233263.1 or WP_094233757.1.
Subsystem: Fructose and mannose metabolism

- H2O + Cys-Gly <-> Glycine + L-Cysteine in the cytosol. L-cysteinylglycine dipeptidase (EC 3.4.11.1, 3.4.11.2, 3.4.11.23), encoded by WP_094233359.1 or WP_094233455.1.
- 2 GSH + H2O2 -> Oxidized glutathione + 2 H2O in the cytosol. Glutathione:hydrogen-peroxide oxidoreductase (EC 1.11.1.9), encoded by WP_094233468.1 or WP_094233587.1.
Subsystem: Glutathione metabolism

- L-Alanine <-> D-Alanine in the cytosol. alanine racemase (EC 5.1.1.1), encoded by WP_094233420.1.
- ATP + 2 D-Alanine -> ADP + Phosphate + H+ + Ala-Ala in the cytosol. D-AlanineD-Alanine ligase (ADP-forming) (EC 6.3.2.4), encoded by WP_094233493.1.
Subsystem: D-Alanine metabolism

- Ubiquinone-8 + D-Lactate -> Ubiquinol-8 + Pyruvate in the cytosol. D-lactate dehydrogenase (EC 1.1.-.-, 1.1.2.4, 1.1.5.-), encoded by WP_094234060.1.
Subsystem: superpathway of methylglyoxal degradation

- Geranylgeranyl diphosphate + Isopentenyldiphosphate -> pendp + PPi + H+ in the cytosol. geranylgeranyl-diphosphate:isopentenyl-diphosphate transtransferase (EC 2.5.1.81), encoded by WP_094233412.1.
Subsystem: ophiobolin F biosynthesis

- 3-phosphoadenylylsulfate + trdrd -> Adenosine 3-5-bisphosphate + H+ + Sulfite + trdox in the cytosol. adenosine 3',5'-bisphosphate,sulfite:oxidized-thioredoxin oxidoreductase (3'-phosphoadenosine-5'-phosphosulfate -forming) (EC 1.8.4.8), encoded by WP_094233760.1.
Subsystem: Sulfur metabolism

- (S)-Hydroxyhexanoyl-CoA + NAD <-> 3-Oxohexanoyl-CoA + NADH + H+ in the cytosol. (S)-Hydroxyhexanoyl-CoA:NAD+ oxidoreductase (EC 1.1.1.211, 1.1.1.35), encoded by WP_094233297.1.
Subsystem: Fatty acid elongation

- ATP + Glycerol -> ADP + H+ + Glycerol-3-phosphate in the cytosol. ATP:glycerol 3-phosphotransferase (EC 2.7.1.30), encoded by WP_094234536.1.
- NAD + Glycerol <-> NADH + H+ + D-Glyceraldehyde in the cytosol. Glycerol:NAD+ oxidoreductase (EC 1.1.1.-, 1.1.1.1, 1.1.1.21), encoded by WP_094233740.1.
Subsystem: Glycerolipid metabolism

- ATP + CoA + ocdca -> strcoa + PPi + AMP + H+ in the cytosol. acyl-coenzyme A ligase (EC 6.2.1.3), encoded by WP_157682556.1 or WP_094233608.1 or WP_094234618.1 or WP_157682608.1.
- ATP + CoA + Myristic acid -> Myristoyl-CoA + PPi + AMP + H+ in the cytosol. acyl-coenzyme A ligase (EC 6.2.1.3), encoded by WP_157682556.1 or WP_094233608.1 or WP_094234618.1 or WP_157682608.1.
Subsystem: long-chain fatty acid activation

- UDP-N-acetylglucosamine + H+ + HMA -> UDP-3-O-(beta-hydroxymyristoyl)-N-acetylglucosamine + ACP in the cytosol. (R)-3-Hydroxytetradecanoly-[acyl-carrier-protein]:UDP-N-acetyl-glucosamine 3-O-(3-hydroxytetradecanoyl)transferase (EC 2.3.1.129), encoded by WP_094233990.1 or WP_094233962.1.
Subsystem: Lipopolysaccharide biosynthesis

- Decanoate + ATP + ACP -> PPi + AMP + H+ + Decanoyl-ACP in the cytosol. acyl-[acyl-carrier-protein] synthetase  (n-C10:0) (EC 6.2.1.20), encoded by WP_094233990.1 or WP_094233962.1.
Subsystem: 9-decynoate biosynthesis

- (2R,5Z)-4-methyl-5-[2-(phosphonatooxy)ethylidene]-2,5-dihydro-1,3-thiazole-2-carboxylate + 2 H+ + 4-Amino-2-methyl-5-diphosphomethylpyrimidine -> CO2 + PPi + Thiamine phosphate in the cytosol. thiamin phosphate synthase (EC 2.5.1.3), encoded by WP_094233855.1.
Subsystem: thiamine diphosphate biosynthesis I (E. coli)

- Adenylated-ThiS-Proteins + PPi -> ATP + C-terminal Gly-Gly residue in the cytosol. ATP:[ThiS] adenylyltransferase (EC 2.7.7.73, 2.7.7.M15), encoded by WP_094234375.1.
- C-terminal Gly-Gly residue + 2 H2O + H+ + (2R,5Z)-4-methyl-5-[2-(phosphonatooxy)ethylidene]-2,5-dihydro-1,3-thiazole-2-carboxylate -> Iminoglycine + C-terminal Gly-NH-CH(2)-C(O)SH residue + 1-deoxy-D-xylulose5-phosphate in the cytosol. thiazole synthase (EC 2.8.1.10), encoded by WP_094234374.1.
Subsystem: thiazole biosynthesis II (aerobic bacteria)

- NADPH + S-Adenosyl-L-methionine + L-Tyrosine <-> p-Cresol + NADP + L-Methionine + 5'-Deoxyadenosine + Iminoglycine in the cytosol. rxn42709_c0 (EC 4.1.99.19), encoded by WP_237049028.1.
Subsystem: thiazole biosynthesis I (facultative anaerobic bacteria)

- NAD + CoA + Pyruvate -> NADH + CO2 + Acetyl-CoA in the cytosol. pyruvate:NAD+ 2-oxidoreductase (CoA-acetylating) (EC 1.2.1.-, 1.2.1.M10, 1.2.4.1), encoded by WP_094233464.1.
Subsystem: pyruvate fermentation to acetate and lactate I

- 1-Hydroxy-2-methyl-2-butenyl 4-diphosphate + Oxidized-flavodoxins + H2O <-> Reduced-flavodoxins + 2 H+ + 2-C-methyl-D-erythritol2-4-cyclodiphosphate in the cytosol. rxn43581_c0 (EC 1.17.7.3), encoded by WP_094234351.1.
Subsystem: methylerythritol phosphate pathway I

- 2-Oxo-6-aminocaproate -> delta1-Piperideine-2-carboxylate + H2O + H+ in the cytosol. 6-Amino-2-oxohexanoate cyclation, no gene assigned.
Subsystem: Lysine degradation

- 2-isopropyl-3-oxosuccinate + H+ -> 4MOP + CO2 in the cytosol. 2-Oxo-4-methyl-3-carboxypentanoate decarboxylation, no gene assigned.
Subsystem: Valine, leucine and isoleucine biosynthesis

- 2-Amino-3-carboxymuconate semialdehyde -> Quinolinate + H2O in the cytosol. rxn02989, no gene assigned.
Subsystem: Tryptophan metabolism

- H2O2 + 2-Oxo-6-aminocaproate -> H2O + CO2 + 5-Aminopentanoate in the cytosol. RXN-8243, no gene assigned.
Subsystem: L-lysine degradation VII

- Undecaprenyl diphospho N-acetyl-glucosamine + UDP-N-acetyl-D-mannosamine -> N-Acetyl-beta-D-mannosaminyl-1,4-N-acetyl-D- glucosaminyldiphosphoundecaprenol + UDP in the cytosol. UDP-N-acetyl-D-mannosamine:N-acetyl-beta-D-glucosaminyldiphosphoundecaprenol beta-1,4-N-acetylmannosaminyltransferase (EC 2.4.1.187), no gene assigned.
Subsystem: poly(ribitol phosphate) wall teichoic acid biosynthesis I (B. subtilis)

- H2O + Acetyl-CoA + Acetoacetyl-CoA -> HMG-CoA + CoA + H+ in the cytosol. acetyl-CoA:acetoacetyl-CoA C-acetyltransferase (thioester-hydrolysing, carboxymethyl-forming) (EC 2.3.3.10, 4.1.3.5), no gene assigned.
Subsystem: Synthesis and degradation of ketone bodies

- S-Adenosyl-homocysteine + H+ + BET -> S-Adenosyl-L-methionine + Dimethylglycine in the cytosol. S-adenosyl-L-methionine:N,N-dimethylglycine N-methyltransferase (EC 2.1.1.-, 2.1.1.157, 2.1.1.161), no gene assigned.
- Dimethylglycine + S-Adenosyl-homocysteine + H+ -> Sarcosine + S-Adenosyl-L-methionine in the cytosol. S-adenosyl-L-methionine:sarcosine N-methyltransferase (EC 2.1.1.-, 2.1.1.156, 2.1.1.157), no gene assigned.
Subsystem: glycine betaine biosynthesis IV (from glycine)

- Maltose + D-Glucose -> Amylotriose + H2O in the cytosol. Maltodextrin glucosidase (maltotriose) (EC 2.4.1.8, 3.2.1.20), no gene assigned.
Subsystem: Starch and sucrose metabolism

- UDP-N-acetylglucosamine + Undecaprenylphosphate -> UMP + Undecaprenyl diphospho N-acetyl-glucosamine in the cytosol. UDP-N-acetyl-D-glucosamine:undecaprenyl-phosphate N-acetyl-D-glucosamine phosphotransferase (EC 2.7.8.33), no gene assigned.
Subsystem: enterobacterial common antigen biosynthesis

- L-Glutamine + ribose-5-phosphate + Glyceraldehyde3-phosphate -> 3 H2O + Phosphate + Pyridoxal phosphate + L-Glutamate + H+ in the cytosol. pyridoxal 5'-phosphate synthase (glutamine hydrolyzing) (EC 4.3.3.6), no gene assigned.
Subsystem: pyridoxal 5'-phosphate biosynthesis II